Achromobacter xylosoxidans EHB_G1408 (cristalzucsd/Achromobacter_xylosoxidans), a genome-scale metabolic model of Achromobacter xylosoxidans: subsystems with one or two reactions
The model file names no subsystems; reactions are grouped by the subsystem or pathway that their identifiers have in BiGG, VMH, KEGG or MetaCyc, so a group may be only a fragment of its pathway.

- H2O + FMN => Phosphate + Riboflavin in the cytoplasm. Acid phosphatase (FMN) (EC 3.1.3.102, 3.1.3.2), encoded by fig|222.367.peg.2085.
Subsystem: Riboflavin metabolism

- H2O + CO2 <=> H+ + Bicarbonate in the cytoplasm. HCO3 equilibration reaction (EC 4.2.1.1), encoded by fig|222.367.peg.4466 or fig|222.367.peg.1301.
Subsystem: Butanoate metabolism

- O2 + 2 H2O + Urate => Hydrogen peroxide + CO2 + Allantoin in the cytoplasm. Uricase (EC 1.7.3.3), encoded by fig|222.367.peg.4072.
Subsystem: Nucleotides and nucleic acids

- Nicotinamide adenine dinucleotide + H2O + Betaine aldehyde => 2 H+ + Glycine betaine + Nicotinamide adenine dinucleotide - reduced in the cytoplasm. Betaine-aldehyde dehydrogenase (EC 1.2.1.8), encoded by fig|222.367.peg.5443.
Subsystem: Glycine, serine and threonine metabolism

- Nicotinamide adenine dinucleotide phosphate + H2O + Betaine aldehyde => 2 H+ + Glycine betaine + Nicotinamide adenine dinucleotide phosphate - reduced in the cytoplasm. Betaine-aldehyde dehydrogenase (EC 1.2.1.8), encoded by fig|222.367.peg.5443.
Subsystem: Alternate Carbon and Nitrogen source, Amines and Polyamines Metabolism

- Hydrogen cyanide + Thiosulfate => Thiocyanate + H+ + Sulfite in the cytoplasm. Cyanide sulfurtransferase (EC 2.8.1.1), encoded by fig|222.367.peg.1837 or fig|222.367.peg.4411.
Subsystem: Sulfite metabolism

- 2 H+ + 2 Superoxide anion => O2 + Hydrogen peroxide in the cytoplasm. Superoxide dismutase (EC 1.15.1.1), encoded by fig|222.367.peg.562 or fig|222.367.peg.562 or fig|222.367.peg.129 or fig|222.367.peg.1579.
- 2 Hydrogen peroxide => O2 + 2 H2O in the cytoplasm. Catalase (EC 1.11.1.21, 1.11.1.6), encoded by fig|222.367.peg.3162 or fig|222.367.peg.2979 or fig|222.367.peg.2979 or fig|222.367.peg.850 or fig|222.367.peg.850.
Subsystem: ROS Detoxification

- Nicotinamide adenine dinucleotide + Choline => H+ + Betaine aldehyde + Nicotinamide adenine dinucleotide - reduced in the cytoplasm. Choline dehydrogenase (EC 1.1.1.1), encoded by fig|222.367.peg.2908 or fig|222.367.peg.5823 or fig|222.367.peg.2497 or fig|222.367.peg.890.
Subsystem: Other Amino Acid Metabolism

- S-Adenosyl-L-methionine + Trans-Aconitate => S-Adenosyl-L-homocysteine + E-3-carboxy-2-pentenedioate 6-methyl ester in the cytoplasm. Trans-aconitate methyltransferase (EC 2.1.1.144), encoded by fig|222.367.peg.5053.
- Trans-Aconitate <=> Cis-Aconitate in the cytoplasm. Aconitate isomerase (spontaneous) (EC 5.3.3.7), spontaneous (no gene).
Subsystem: Alternate Carbon

- ATP + H2O => H+ + ADP + Phosphate in the cytoplasm. ATP maintenance requirement (EC 3.6.1.5, 3.6.3.34, 3.6.3.20, 3.6.3.53, 3.6.3.8, 3.6.3.32, 3.6.4.12, 3.6.3.48, 3.6.3.40, 3.6.3.9, 3.6.3.23, 3.6.3.22, 3.6.3.54, 3.6.3.1, 3.6.1.8, 3.6.3.29, 3.6.3.17, 3.6.3.50, 3.6.3.39, 3.6.3.19, 3.6.3.4, 3.6.3.35, 3.6.3.16, 3.6.4.4, 3.6.3.37, 3.6.4.8, 3.6.3.31, 3.6.3.6, 3.6.4.5, 3.6.3.52, 3.6.3.2, 3.6.3.14, 3.6.3.51, 3.6.3.25, 3.6.3.38, 3.6.3.33, 3.6.3.43, 3.6.4.10, 3.6.4.13, 3.6.3.3, 3.6.3.10, 3.6.3.24, 3.6.3.44, 3.6.3.15, 3.6.3.5, 3.6.1.3, 3.6.1.15, 3.6.4.2, 3.6.4.3, 3.6.3.42, 3.6.3.11, 3.6.3.28, 3.6.3.30, 3.6.4.1, 3.6.4.11, 3.6.3.47, 3.6.4.6, 3.6.3.36, 3.6.3.21, 3.6.3.12, 3.6.3.18, 3.6.3.26, 3.6.3.27, 3.6.3.7, 3.6.4.9, 3.6.4.7, 3.6.3.46, 3.6.3.41, 3.6.3.49), no gene assigned.
- ATP + H2O => H+ + ADP + Phosphate in the cytoplasm. Nucleoside-triphosphatase (ATP) (EC 3.6.1.5, 3.6.3.34, 3.6.3.20, 3.6.3.53, 3.6.3.8, 3.6.3.32, 3.6.4.12, 3.6.3.48, 3.6.3.40, 3.6.3.9, 3.6.3.23, 3.6.3.22, 3.6.3.54, 3.6.3.1, 3.6.1.8, 3.6.3.29, 3.6.3.17, 3.6.3.50, 3.6.3.39, 3.6.3.19, 3.6.3.4, 3.6.3.35, 3.6.3.16, 3.6.4.4, 3.6.3.37, 3.6.4.8, 3.6.3.31, 3.6.3.6, 3.6.4.5, 3.6.3.52, 3.6.3.2, 3.6.3.14, 3.6.3.51, 3.6.3.25, 3.6.3.38, 3.6.3.33, 3.6.3.43, 3.6.4.10, 3.6.4.13, 3.6.3.3, 3.6.3.10, 3.6.3.24, 3.6.3.44, 3.6.3.15, 3.6.3.5, 3.6.1.3, 3.6.1.15, 3.6.4.2, 3.6.4.3, 3.6.3.42, 3.6.3.11, 3.6.3.28, 3.6.3.30, 3.6.4.1, 3.6.4.11, 3.6.3.47, 3.6.4.6, 3.6.3.36, 3.6.3.21, 3.6.3.12, 3.6.3.18, 3.6.3.26, 3.6.3.27, 3.6.3.7, 3.6.4.9, 3.6.4.7, 3.6.3.46, 3.6.3.41, 3.6.3.49), encoded by fig|222.367.peg.1785 or fig|222.367.peg.3788.
Subsystem: Biomass and maintenance functions

- ATP + H2O + Selenide => Phosphate + AMP + Selenophosphate in the cytoplasm. Selenophosphate synthase (EC 2.7.9.3), encoded by fig|222.367.peg.3511.
Subsystem: Selenoamino acid metabolism

- Hydrogen peroxide + Reduced thioredoxin => Oxidized thioredoxin + 2 H2O in the cytoplasm. Hydrogen peroxide reductase (thioredoxin) (EC 1.11.1.15, 1.11.1.16), encoded by (fig|222.367.peg.2682 and fig|222.367.peg.2683) or fig|222.367.peg.1913 or fig|222.367.peg.4840 or fig|222.367.peg.2305 or fig|222.367.peg.163 or fig|222.367.peg.2321.
Subsystem: Cofactor and Prosthetic Group Metabolism

- 2 Flavodoxin semi oxidized + Nicotinamide adenine dinucleotide phosphate - reduced => 2 Flavodoxin reduced + H+ + Nicotinamide adenine dinucleotide phosphate in the cytoplasm. Flavodoxin reductase (NADPH), encoded by fig|222.367.peg.2716.
Subsystem: Iron uptake and metabolism

- 3-Oxoadipyl-CoA + Coenzyme A => Acetyl-CoA + Succinyl-CoA in the cytoplasm. 3-oxoadipyl-CoA thiolase (EC 2.3.1.16, 2.3.1.174), encoded by fig|222.367.peg.726 or fig|222.367.peg.2828 or fig|222.367.peg.551 or fig|222.367.peg.262 or fig|222.367.peg.3986 or fig|222.367.peg.3979 or fig|222.367.peg.2119 or fig|222.367.peg.2115 or fig|222.367.peg.3057 or fig|222.367.peg.132.
Subsystem: Benzoate degradation

- 2 Reduced glutathione + Hydrogen peroxide => 2 H2O + Oxidized glutathione in the cytoplasm. Glutathione peridoxase (EC 1.11.1.9), encoded by fig|222.367.peg.4840.
Subsystem: Glutathione metabolism

- Hydroxymethylglutaryl CoA => Acetyl-CoA + Acetoacetate in the cytoplasm. Hydroxymethylglutaryl-CoA lyase (EC 4.1.3.4), encoded by fig|222.367.peg.1191.
Subsystem: Terpenoid backbone biosynthesis